EMBL GEMs Trueperella pyogenes 331 TPYO: Anaplerotic Reactions
Organism: Trueperella pyogenes 331 TPYO
5 reactions and 4 genes.
The model file names no subsystems; reactions are grouped by the subsystem or pathway that their identifiers have in BiGG, VMH, KEGG or MetaCyc, so a group may be only a fragment of its pathway.

reaction | equation | compartment | EC | gene rule | PMID
Malic enzyme (NAD) | L-Malate + Nicotinamide adenine dinucleotide => CO2 + Nicotinamide adenine dinucleotide - reduced + Pyruvate | cytosol | 1.1.1.39 | WP_048713438.1 | -
Malic enzyme (NADP) | L-Malate + Nicotinamide adenine dinucleotide phosphate => CO2 + Nicotinamide adenine dinucleotide phosphate - reduced + Pyruvate | cytosol | 1.1.1.40 | WP_048713438.1 | -
Inorganic diphosphatase | H2O + Diphosphate => H+ + 2 Phosphate | cytosol | 3.6.1.1 | WP_009408546.1 or WP_048714106.1 | -
Inorganic triphosphatase | H2O + Inorganic triphosphate => H+ + Phosphate + Diphosphate | cytosol | 3.6.1.25 | WP_048714106.1 | -
Phosphoenolpyruvate carboxykinase | ATP + Oxaloacetate => ADP + CO2 + Phosphoenolpyruvate | cytosol | 4.1.1.49 | WP_048712323.1 | -

Genes: WP_048713438.1, WP_009408546.1, WP_048714106.1, WP_048712323.1